One subsystem of Gut microbiome atlas model msp_0089, a genome-scale metabolic model of Alistipes finegoldii (metagenomic species pangenome msp_0089): 5 reactions.
The model file names no subsystems; reactions are grouped by the subsystem or pathway that their identifiers have in BiGG, VMH, KEGG or MetaCyc, so a group may be only a fragment of its pathway.

1. rxn07352, EC 2.1.1.-
   S-Adenosyl-L-methionine + 3,4-Dehydrorhodopin → S-Adenosyl-homocysteine + H+ + Anhydrorhodovibrin  (cytosol)

2. rxn07355, EC 2.1.1.-
   S-Adenosyl-L-methionine + Hydroxyspirilloxanthin → S-Adenosyl-homocysteine + H+ + Spirilloxanthin  (cytosol)

3. rxn07358, EC 2.1.1.-
   S-Adenosyl-L-methionine + Rhodopin → S-Adenosyl-homocysteine + H+ + 3,4-Dihydroanhydrorhodovibrin  (cytosol)

4. rxn07360, EC 2.1.1.-
   S-Adenosyl-L-methionine + 3',4'-Dihydrorhodovibrin → S-Adenosyl-homocysteine + H+ + 3,4,3',4'-Tetrahydrospirilloxanthin  (cytosol)

5. rxn07366, EC 2.1.1.-
   S-Adenosyl-L-methionine + Demethylspheroidene → S-Adenosyl-homocysteine + H+ + Spheroidene  (cytosol)

Subsystem: Carotenoid biosynthesis